De Novo Triacylglycerol Biosynthesis TG(20:4(5Z,8Z,11Z,14Z)/20:0/20:5(5Z,8Z,11Z,14Z,17Z)) (SMP0024763, PW025638)

Organism: Homo sapiens
Category: Metabolic

Summary:
A triglyceride (TG, triacylglycerol, TAG, or triacylglyceride) is an ester derived from glycerol and three fatty acids. Triglycerides are the main constituents of body fat in humans and other animals, as well as vegetable fat. They are also present in the blood to enable the bidirectional transference of adipose fat and blood glucose from the liver, and are a major component of human skin oils. (Wikipedia) De novo biosynthesis of triglycerides is also known as the phosphatidic acid pathway, and it is mainly associated with the liver and adipose tissue. All membrane-localized enzymes are coloured dark green in the image. First, dihydroxyacetone phosphate (or glycerone phosphate) from glycolysis is used by the cytosolic enzyme glycerol-3-phosphate dehydrogenase [NAD(+)] to synthesize sn-glycerol 3-phosphate. Second, the mitochondrial outer membrane enzyme glycerol-3-phosphate acyltransferase esterifies an acyl-group to the sn-1 position of sn-glycerol 3-phosphate to form 1-acyl-sn-glycerol 3-phosphate (lysophosphatidic acid or LPA). The next three steps are localized to the endoplasmic reticulum membrane. The enzyme 1-acyl-sn-glycerol-3-phosphate acyltransferase converts LPA into phosphatidic acid (1,2-diacyl-sn-glycerol 3-phosphate) by esterifying an acyl-group to the sn-2 position of the glycerol backbone. Next, magnesium-dependent phosphatidate phosphatase catalyzes the conversion of phosphatidic acid into diacylglycerol. Last, the enzyme diacylglycerol O-acyltransferase synthesizes triacylglycerol from diacylglycerol and a fatty acyl-CoA.

Proteins:
Glycerol-3-phosphate acyltransferase 1, mitochondrial (GPAM, Q9HCL2); Glycerol-3-phosphate dehydrogenase [NAD(+)], cytoplasmic (GPD1, P21695); 1-acyl-sn-glycerol-3-phosphate acyltransferase alpha (AGPAT1, Q99943); Diacylglycerol O-acyltransferase 1 (DGAT1, O75907); Phosphatidate phosphatase LPIN1 (LPIN1, Q14693)

Metabolites:
Arachidonyl-CoA; Coenzyme A; DG(20:4(5Z,8Z,11Z,14Z)/20:0/0:0); Dihydroxyacetone phosphate; Eicosanoyl-CoA; Eicosapentaenoyl-CoA; Glycerol 3-phosphate; Hydrogen Ion; LPA(20:4(5Z,8Z,11Z,14Z)/0:0); NAD; NADH; PA(20:4(5Z,8Z,11Z,14Z)/20:0); Phosphate; TG(20:4(5Z,8Z,11Z,14Z)/20:0/20:5(5Z,8Z,11Z,14Z,17Z)); Water

Reactions and transport:
1. NADH + Dihydroxyacetone phosphate + Hydrogen Ion => NAD + Glycerol 3-phosphate; catalyst: Glycerol-3-phosphate dehydrogenase [NAD(+)], cytoplasmic (GPD1)
2. Arachidonyl-CoA + Glycerol 3-phosphate => Coenzyme A + LPA(20:4(5Z,8Z,11Z,14Z)/0:0); catalyst: Glycerol-3-phosphate acyltransferase 1, mitochondrial (GPAM)
3. Eicosanoyl-CoA + LPA(20:4(5Z,8Z,11Z,14Z)/0:0) => Coenzyme A + PA(20:4(5Z,8Z,11Z,14Z)/20:0); catalyst: 1-acyl-sn-glycerol-3-phosphate acyltransferase alpha (AGPAT1)
4. Water + PA(20:4(5Z,8Z,11Z,14Z)/20:0) => DG(20:4(5Z,8Z,11Z,14Z)/20:0/0:0) + Phosphate; catalyst: Phosphatidate phosphatase LPIN1 (LPIN1)
5. DG(20:4(5Z,8Z,11Z,14Z)/20:0/0:0) + Eicosapentaenoyl-CoA => Coenzyme A + TG(20:4(5Z,8Z,11Z,14Z)/20:0/20:5(5Z,8Z,11Z,14Z,17Z)); catalyst: Diacylglycerol O-acyltransferase 1 (DGAT1)

Linked pathways:
Glycolysis via Dihydroxyacetone phosphate

References:
PMID 18238778, PMID 21873652, PMID 16214399, PMID 8944226, PMID 24549054, PMID 7772607, PMID 14702039, PMID 17974005